Folate metabolism in Escherichia coli MS 124 1
Subsystem of AGORA2 Escherichia coli MS 124 1, a genome-scale metabolic model of Escherichia coli MS 124 1, version 2.01. It holds 29 reactions and 37 genes.

1. 4-amino-4-deoxychorismate synthase, EC 2.6.1.85
   chorismate + L-glutamine => 4-amino-4-deoxychorismate + L-glutamate  (cytosol)
   Genes: 679205.4.4368_22.peg or 679205.4.761_21.peg

2. 4-aminobenzoate synthase, EC 4.1.3.38
   4-amino-4-deoxychorismate => 4-Aminobenzoate + H+ + Pyruvate  (cytosol)
   Genes: 679205.4.4135.peg

3. dihydropteroate synthase, EC 2.5.1.15
   2-Amino-4-hydroxy-6-hydroxymethyl-7,8-dihydropteridine + 4-Aminobenzoate => Dihydropteroate + H2O  (cytosol)
   Genes: (HMPREF9347_RS23855 or WP_000764731.1) or WP_000445231.1

4. dihydrofolate synthase, EC 6.3.2.12
   ATP + Dihydropteroate + L-glutamate => ADP + 7,8-Dihydrofolate + H+ + phosphate  (cytosol)
   Genes: 679205.4.1746_11_19.peg

5. dihydrofolate reductase, EC 1.5.1.3
   7,8-Dihydrofolate + NADP+ <=> Folate + NADPH  (cytosol)
   Genes: HMPREF9347_RS18065 or (HMPREF9347_RS01730 or HMPREF9347_RS0126645 or WP_000624375.1 or WP_024198497.1)

6. Dihydrofolate Reductase, EC 1.5.1.3
   7,8-Dihydrofolate + H+ + NADPH <=> NADP+ + 5,6,7,8-Tetrahydrofolate  (cytosol)
   Genes: 679205.4.3538_12.peg

7. 5-Formyltetrahydrofolate:L-glutamate N-formiminotransferase
   5-formyltetrahydrofolate(2-) + L-glutamate <=> H+ + N-Formyl-L-glutamate + 5,6,7,8-Tetrahydrofolate  (cytosol)
   Genes: WP_000004454.1 or HMPREF9347_RS07900

8. TetrahydrofolateL-glutamate gamma-ligase (ADP-forming), EC 6.3.2.17
   ATP + L-glutamate + 5,6,7,8-Tetrahydrofolate => ADP + H+ + phosphate + Tetrahydrofolyl-[Glu](2)  (cytosol)
   Genes: 679205.4.1746_11_19.peg

9. Glutamate formiminotransferase (EC 2.1.2.5) @ Glutamate formyltransferase
   5-Formiminotetrahydrofolate + L-glutamate <=> N-Formimidoyl-L-glutamate + H+ + 5,6,7,8-Tetrahydrofolate  (cytosol)
   Genes: WP_000004454.1 or HMPREF9347_RS07900

10. Glycine Cleavage System, EC 2.1.2.10
   Glycine + NAD+ + 5,6,7,8-Tetrahydrofolate => CO2 + 5,10-Methylenetetrahydrofolate + NADH + Ammonium  (cytosol)
   Genes: HMPREF9347_RS19185 or WP_001028614.1

11. methylenetetrahydrofolate reductase NADPH2, EC 1.5.1.20
   5-Methyltetrahydrofolate + NADP+ <=> 2 H+ + 5,10-Methylenetetrahydrofolate + NADPH  (cytosol)
   Genes: HMPREF9347_RS16690 or WP_000007523.1

12. Methylenetetrahydrofolate Dehydrogenase (NADP), EC 1.5.1.5
   5,10-Methylenetetrahydrofolate + NADP+ <=> 5,10-Methenyltetrahydrofolate + NADPH  (cytosol)
   Genes: HMPREF9347_RS24180 and HMPREF9347_RS24180

13. aminomethyltransferase
   5-formyltetrahydrofolate(2-) + H+ <=> H2O + 5,10-Methenyltetrahydrofolate  (cytosol)
   Genes: HMPREF9347_RS19185 or WP_001028614.1

14. Methenyltetrahydrofolate Cyclohydrolase, EC 3.5.4.9
   H2O + 5,10-Methenyltetrahydrofolate <=> 10-Formyltetrahydrofolate + H+  (cytosol)
   Genes: HMPREF9347_RS24180 and HMPREF9347_RS24180

15. Folylpolyglutamate Synthetase (10Fthf), EC 6.3.2.17
   10-Formyltetrahydrofolate + ATP + 4 L-glutamate => 10-formyltetrahydrofolate-[Glu](5) + ADP + 3 H2O + H+ + phosphate  (cytosol)
   Genes: HMPREF9347_RS17585 and HMPREF9347_RS17585

16. formyltetrahydrofolate deformylase, EC 3.5.1.10
   10-Formyltetrahydrofolate + H2O => Formate + H+ + 5,6,7,8-Tetrahydrofolate  (cytosol)
   Genes: WP_000555849.1 or HMPREF9347_RS10815

17. rxn03005
   N2-Formyl-N1-(5-phospho-D-ribosyl)glycinamide + 2 H+ + 5,6,7,8-Tetrahydrofolate <=> N1-(5-Phospho-D-ribosyl)glycinamide + H2O + 5,10-Methenyltetrahydrofolate  (cytosol)
   Genes: HMPREF9347_RS19185 or WP_001028614.1

18. dihydropteroate synthase, EC 2.5.1.15
   2-Amino-4-hydroxy-6-hydroxymethyl-7,8-dihydropteridine diphosphate + 4-Aminobenzoate => Dihydropteroate + Diphosphate  (cytosol)
   Genes: 679205.4.1035.peg or 679205.4.313.peg or 679205.4.5389.peg or 679205.4.5755.peg or 679205.4.5774.peg

19. alkaline phosphatase (Dihydroneopterin), EC 3.1.3.1
   7,8-dihydroneopterin 3-triphosphate(4-) + 3 H2O => Dihydroneopterin + 2 H+ + 3 phosphate  (cytosol)
   Genes: HMPREF9347_RS24865 or WP_001356231.1

20. dihydroneopterin aldolase, EC 4.1.2.25
   Dihydroneopterin => 2-Amino-4-hydroxy-6-hydroxymethyl-7,8-dihydropteridine + glycolaldehyde  (cytosol)
   Genes: 679205.4.444_7.peg

21. 2-amino-4-hydroxy-6-hydroxymethyldihydropteridine diphosphokinase, EC 2.7.6.3
   2-Amino-4-hydroxy-6-hydroxymethyl-7,8-dihydropteridine + ATP => 2-Amino-4-hydroxy-6-hydroxymethyl-7,8-dihydropteridine diphosphate + AMP + H+  (cytosol)
   Genes: 679205.4.2263.peg

22. Meso-diaminopimelate D-dehydrogenase, EC 1.4.1.16
   meso-2,6-Diaminoheptanedioate + H2O + NADP+ <=> H+ + L-2-Amino-6-oxopimelate + NADPH + Ammonium  (cytosol)
   Genes: 679205.4.1497.peg

23. Dihydroneopterin triphosphate pyrophosphatase, EC 3.6.1.-
   7,8-dihydroneopterin 3-triphosphate(4-) + H2O => Dihydroneopterin monophosphate + H+ + Diphosphate  (cytosol)

24. Dihydroneopterin monophosphate dephosphorylase, EC 3.6.1.-
   Dihydroneopterin monophosphate + H2O => Dihydroneopterin + phosphate  (cytosol)

25. 5-Formethyltetrahydrofolate Cyclo-Ligase, EC 6.3.3.2
   5-formyltetrahydrofolate(2-) + ATP => ADP + 5,10-Methenyltetrahydrofolate + phosphate  (cytosol)
   Genes: HMPREF9347_RS18250 or WP_000192748.1

26. GTP 7, 8-8, 9-Dihydrolase, EC 3.5.4.16
   GTP + H2O => Formamidopyrimidine nucleoside triphosphate  (cytosol)
   Genes: WP_001065695.1 or HMPREF9347_RS01065

27. Formamidopyrimidine Nucleoside Triphosphate 7, 8-8, 9-Dihydrolase, EC 3.5.4.16
   Formamidopyrimidine nucleoside triphosphate + H2O => 2,5-Diaminopyrimidine nucleoside triphosphate + Formate + H+  (cytosol)
   Genes: WP_001065695.1 or HMPREF9347_RS01065

28. GTP 7, 8-8, 9-Dihydrolase, EC 3.5.4.16
   2,5-Diaminopyrimidine nucleoside triphosphate => 2,5-Diamino-6-(5-triphosphoryl-3,4-trihydroxy-2-oxopentyl)- amino-4-oxopyrimidine  (cytosol)
   Genes: HMPREF9347_RS01065 or WP_001065695.1

29. 2-Amino-4-Hydroxy-6- (Erythro-1, 2, 3-Trihydroxypropyl) Dihydropteridine Triphosphate 7, 8-8, 9-Dihydrolase, EC 3.5.4.16
   7,8-dihydroneopterin 3-triphosphate(4-) + H2O => 2,5-Diamino-6-(5-triphosphoryl-3,4-trihydroxy-2-oxopentyl)- amino-4-oxopyrimidine  (cytosol)
   Genes: WP_001065695.1 or HMPREF9347_RS01065

Genes: WP_000004454.1, HMPREF9347_RS07900, 679205.4.4135.peg, 679205.4.4368_22.peg, 679205.4.761_21.peg, HMPREF9347_RS24865, WP_001356231.1, 679205.4.1497.peg, HMPREF9347_RS18065, HMPREF9347_RS01730, HMPREF9347_RS0126645, WP_000624375.1, WP_024198497.1, 679205.4.3538_12.peg, 679205.4.1746_11_19.peg, 679205.4.444_7.peg, HMPREF9347_RS23855, WP_000764731.1, WP_000445231.1, 679205.4.1035.peg, 679205.4.313.peg, 679205.4.5389.peg, 679205.4.5755.peg, 679205.4.5774.peg, HMPREF9347_RS19185, WP_001028614.1, HMPREF9347_RS17585, HMPREF9347_RS18250, WP_000192748.1, WP_000555849.1, HMPREF9347_RS10815, 679205.4.2263.peg, HMPREF9347_RS16690, WP_000007523.1, HMPREF9347_RS24180, WP_001065695.1, HMPREF9347_RS01065